One subsystem of 28189.7 (emmamglass/PATHGENN), a genome-scale metabolic model of Capnocytophaga cynodegmi: 5 reactions and 4 genes.
The model file names no subsystems; reactions are grouped by the subsystem or pathway that their identifiers have in BiGG, VMH, KEGG or MetaCyc, so a group may be only a fragment of its pathway.
Identifiers like ccyn:CGC48_02625 are KEGG genes, often of other species, which seem to stand in for this genome's matching genes.

1. 3-hydroxypimeloyl-CoA:NAD+ oxidoreductase, EC 1.1.1.259
   3-Hydroxypimelyl-CoA + NAD ⇌ 3-Ketopimelyl-CoA + NADH + H+  (cytosol)
   Genes: ccyn:CGC48_02625

2. dicarboxylate 3oxoacyl-coa thiolase (c7:0), EC 2.3.1.-
   CoA + 3-Ketopimelyl-CoA ⇌ Glutaryl-CoA + Acetyl-CoA  (cytosol)
   Genes: ccyn:CGC48_01045

3. Catechol:oxygen 2,3-oxidoreductase(decyclizing), EC 1.13.11.2
   Catechol + O2 → 2-Hydroxymuconic semialdehyde + H+  (cytosol)
   Genes: sdj:NCTC13534_00262

4. 2,3-dihydroxybenzenesulfonate 2,3-dioxygenase, EC 1.13.11.2
   3-Sulfocatechol + H2O + O2 → Sulfite + 2-Hydroxymuconate + 2 H+  (cytosol)
   Genes: sdj:NCTC13534_00262

5. 2-Hydroxy-4-oxobutane-1,2,4-tricarboxylate 2,3-hydro-lyase, EC 4.2.1.83
   4-Carboxy-4-hydroxy-2-oxoadipate ⇌ 4-Oxalomesaconate + H2O  (cytosol)
   Genes: paej:H70737_19345

Genes: ccyn:CGC48_02625, sdj:NCTC13534_00262, paej:H70737_19345, ccyn:CGC48_01045

Subsystem: Benzoate degradation